Path2Models BMID000000142739: Riboflavin metabolism
Organism: Buchnera aphidicola subsp. Acyrthosiphon pisum (strain JF99)
10 reactions and 13 genes.
The model assigns no subsystems; reactions are grouped by the KEGG pathway of their KEGG reaction, so a group may be only a fragment of its pathway. Arrows are two-way because the pipeline did not curate directions.

1. ATP:FMN adenylyltransferase, EC 2.7.7.2
   H(+) + ATP + flavin mononucleotide ⇌ diphosphate(3-) + FAD  (intracellular)
   Genes: CWS_00785 or MetaCyc_BU150_MONOMER

2. GTP 7,8-8,9-dihydrolase (diphosphate-forming), EC 3.5.4.25
   3 H2O + GTP ⇌ 2 H(+) + diphosphate(3-) + formate + 2,5-diamino-4-hydroxy-6-(5-phosphonatoribosylamino)pyrimidine(3-)  (intracellular)
   Genes: CWS_01410 or MetaCyc_BU271_MONOMER

3. 2,5-Diamino-6-hydroxy-4-(5-phosphoribosylamino)-pyrimidine 2-aminohydrolase, EC 3.5.4.26
   H(+) + H2O + 2,5-diamino-4-hydroxy-6-(5-phosphonatoribosylamino)pyrimidine(3-) ⇌ NH4(+) + 5-amino-6-(5-phospho-D-ribosylamino)uracil  (intracellular)
   Genes: MetaCyc_BU461_MONOMER

4. 5-amino-6-(5-phosphoribitylamino)uracil:NADP+ 1'-oxidoreductase, EC 1.1.1.193
   H(+) + 5-amino-6-(5-phospho-D-ribosylamino)uracil + NADPH ⇌ 5-amino-6-(5-phospho-D-ribitylamino)uracil + NADP(+)  (intracellular)
   Genes: CWS_02410 or MetaCyc_BU462_MONOMER

5. R07280, EC 3.1.3.-
   5-amino-6-(D-ribitylamino)uracil + phosphate ⇌ 5-amino-6-(5-phospho-D-ribitylamino)uracil + H2O  (intracellular)

6. D-ribulose 5-phosphate formate-lyase (L-3,4-dihydroxybutan-2-one 4-phosphate-forming), EC 4.1.99.12
   H(+) + 1-deoxy-L-glycero-tetrulose 4-phosphate + formate ⇌ D-ribulose 5-phosphate(2-)  (intracellular)
   Genes: CWS_00280 or MetaCyc_BU059_MONOMER

7. ATP:riboflavin 5'-phosphotransferase, EC 2.7.1.26
   H(+) + flavin mononucleotide + ADP ⇌ riboflavin + ATP  (intracellular)
   Genes: CWS_00785 or MetaCyc_BU150_MONOMER

8. 6,7-Dimethyl-8-(1-D-ribityl)lumazine:6,7-dimethyl-8-(1-D-ribityl)lumazine 2,3-butanediyltransferase, EC 2.5.1.9
   H(+) + riboflavin + 5-amino-6-(D-ribitylamino)uracil ⇌ H(+) + 2 6,7-dimethyl-8-(1-D-ribityl)lumazine  (intracellular)
   Genes: CWS_00560 or MetaCyc_BU112_MONOMER or MetaCyc_BU459_MONOMER

9. 5-amino-6-(D-ribitylamino)uracil butanedionetransferase, EC 2.5.1.78, 2.5.1.9
   H(+) + 6,7-dimethyl-8-(1-D-ribityl)lumazine + 2 H2O + phosphate ⇌ H(+) + 1-deoxy-L-glycero-tetrulose 4-phosphate + 5-amino-6-(D-ribitylamino)uracil  (intracellular)
   Genes: CWS_02395 or MetaCyc_BU459_MONOMER

10. CTP:riboflavin 5'-phosphotransferase, EC 2.7.1.161
   H(+) + CDP + flavin mononucleotide ⇌ riboflavin + CTP(3-)  (intracellular)
   Genes: CWS_00785